# Fluorobenzoate degradation - Bacillus sp. OxB-1
KEGG pathway baco00364
Organism: Bacillus sp. OxB-1 (Prokaryotes > Bacteria > Bacilli > Bacillus)
Projected from a reference pathway through KEGG orthologs, so not all of it need apply to this organism.
Class: Metabolism > Xenobiotics biodegradation and metabolism

Reactions
* 3-Fluorocatechol => 2-Fluoro-cis,cis-muconate. 3-Fluorocatechol + Oxygen <=> 2-Fluoro-cis,cis-muconate (R08114, EC 1.13.11.1). Catalysed by catechol 1,2-dioxygenase: OXB_2685.
* 4-Fluorocatechol => 3-Fluoro-cis,cis-muconate. 4-Fluorocatechol + Oxygen <=> 3-Fluoro-cis,cis-muconate (R08115, EC 1.13.11.1). Catalysed by catechol 1,2-dioxygenase: OXB_2685.
* 3-Fluoro-cis,cis-muconate <=> 4-Fluoromuconolactone (R08116, EC 5.5.1.1). Catalysed by muconate cycloisomerase: OXB_2692.
